Reactions with no subsystem in Enterococcus faecalis V583 (part 1 of 2)
Subsystem of KBase model GCF_000007785.1, a genome-scale metabolic model of Enterococcus faecalis V583. It holds 242 reactions and 196 genes.

1. FACOAL160(ISO), EC 6.2.1.3
   ATP + CoA + fa6 => PPi + AMP + fa6coa  (cytosol)
   Genes: EF0452

2. isohexadecanoyl-1-acylglycerol-3-phosphate O-acyltransferase, EC 2.3.1.51
   fa6coa + 1-isohexadecanoyl-sn-glycerol 3-phosphate => CoA + H+ + 1,2-diisohexadecanoyl-sn-glycerol 3-phosphate  (cytosol)
   Genes: EF2691

3. isohexadecanoyl-phosphatidate cytidylyltransferase, EC 2.7.7.41
   CTP + 1,2-diisohexadecanoyl-sn-glycerol 3-phosphate <=> PPi + H+ + CDP-1,2-diisohexadecanoylglycerol  (cytosol)
   Genes: EF2494

4. isohexadecanoyl-CDPdiacylglycerol:sn-glycerol-3-phosphate 3-phosphatidyltransferase, EC 2.7.8.5
   Glycerol-3-phosphate + CDP-1,2-diisohexadecanoylglycerol <=> CMP + Diisohexadecanoylphosphatidylglycerophosphate  (cytosol)
   Genes: EF3148

5. isohexadecanoyl-Diacylglycerol kinase, EC 2.7.1.107
   ATP + 1,2-Diisohexadecanoyl-sn-glycerol <=> ADP + 1,2-diisohexadecanoyl-sn-glycerol 3-phosphate  (cytosol)
   Genes: EF2411

6. isohexadecanoyl-glycerol-3-phosphate O-acyltransferase, EC 2.3.1.15
   Glycerol-3-phosphate + fa6coa => CoA + 1-isohexadecanoyl-sn-glycerol 3-phosphate  (cytosol)
   Genes: EF1643 and EF3112

7. 14-methyl-pentadecanoyl-ACP:[acyl-carrier-protein] transferase, EC 2.3.1.0
   CoA + 2 H+ + 14-methyl-pentadecanoyl-ACP <=> fa6coa + ACP  (cytosol)
   Genes: EF2882

8. [Acyl-carrier-protein] acetyltransferase
   CoA + Myristoyl-ACP <=> Myristoyl-CoA + ACP  (cytosol)
   Genes: EF2882

9. myristoyl-glycerol-3-phosphate O-acyltransferase, EC 2.3.1.15
   Glycerol-3-phosphate + Myristoyl-CoA => CoA + 1-tetradecanoyl-sn-glycerol 3-phosphate  (cytosol)
   Genes: EF1643 and EF3112

10. myristoyl-1-acylglycerol-3-phosphate O-acyltransferase, EC 2.3.1.51
   H+ + Myristoyl-CoA + 1-tetradecanoyl-sn-glycerol 3-phosphate => CoA + 1,2-ditetradecanoyl-sn-glycerol 3-phosphate  (cytosol)
   Genes: EF2691

11. stearyl-ACP:[acyl-carrier-protein] transferase, EC 2.3.1.3
   CoA + H+ + Octodecanoyl-ACP <=> strcoa + ACP  (cytosol)
   Genes: EF2882

12. stearoyl-1-acylglycerol-3-phosphate O-acyltransferase, EC 2.3.1.51
   H+ + strcoa + 1-octadecanoyl-sn-glycerol 3-phosphate => CoA + 1,2-dioctadecanoyl-sn-glycerol 3-phosphate  (cytosol)
   Genes: EF2691

13. 13-methyl-tetra-decanoyl-ACP:[acyl-carrier-protein] transferase, EC 2.3.1.0
   CoA + 2 H+ + 13-methyl-tetra-decanoyl-ACP <=> fa3coa + ACP  (cytosol)
   Genes: EF2882

14. isopentadecanoyl-glycerol-3-phosphate O-acyltransferase, EC 2.3.1.15
   Glycerol-3-phosphate + fa3coa => CoA + 1-isopentadecanoyl-sn-glycerol 3-phosphate  (cytosol)
   Genes: EF1643 and EF3112

15. isopentadecanoyl-1-acylglycerol-3-phosphate O-acyltransferase, EC 2.3.1.51
   fa3coa + 1-isopentadecanoyl-sn-glycerol 3-phosphate => CoA + H+ + 1,2-diisopentadecanoyl-sn-glycerol 3-phosphate  (cytosol)
   Genes: EF2691

16. isopentadecanoyl-Diacylglycerol kinase, EC 2.7.1.107
   ATP + 1,2-Diisopentadecanoyl-sn-glycerol <=> ADP + 1,2-diisopentadecanoyl-sn-glycerol 3-phosphate  (cytosol)
   Genes: EF2411

17. isopentadecanoyl-phosphatidate cytidylyltransferase, EC 2.7.7.41
   CTP + 1,2-diisopentadecanoyl-sn-glycerol 3-phosphate <=> PPi + H+ + CDP-1,2-diisopentadecanoylglycerol  (cytosol)
   Genes: EF2494

18. isopentadecanoyl-CDPdiacylglycerol:sn-glycerol-3-phosphate 3-phosphatidyltransferase, EC 2.7.8.5
   Glycerol-3-phosphate + CDP-1,2-diisopentadecanoylglycerol <=> CMP + Diisopentadecanoylphosphatidylglycerophosphate  (cytosol)
   Genes: EF3148

19. 2-methylbutanoyl-CoA:[acyl-carrier-protein] transferase, EC 2.3.1.0
   2-Methylbutyryl-CoA + ACP <=> CoA + H+ + 2-methylbutyryl-ACP  (cytosol)
   Genes: EF2882

20. 4-methyl-3-oxo-hexanoyl-ACP:malonyl-[acyl-carrier-protein] C-acyltransferase (decarboxylating), EC 2.3.1.0
   Malonyl-acyl-carrierprotein- + 2-methylbutyryl-ACP => CO2 + ACP + 4-methyl-3-oxo-hexanoyl-ACP  (cytosol)
   Genes: EF2885 and EF2880 and EF0283

21. 2-methylpropionyl-CoA:[acyl-carrier-protein] transferase, EC 2.3.1.0
   Isobutyryl-CoA + ACP <=> CoA + H+ + isobutyryl-ACP  (cytosol)
   Genes: EF2882

22. 2-methylpropionyl-ACP:malonyl-[acyl-carrier-protein] C-acyltransferase (decarboxylating), EC 2.3.1.0
   Malonyl-acyl-carrierprotein- + isobutyryl-ACP => CO2 + ACP + 4-methyl-3-oxo-pentanoyl-ACP  (cytosol)
   Genes: EF0283 and EF2885 and EF2880

23. 14-methyl-hexa-decanoyl-ACP:[acyl-carrier-protein] transferase, EC 2.3.1.0
   CoA + 2 H+ + 14-methyl-hexa-decanoyl-ACP <=> fa12coa + ACP  (cytosol)
   Genes: EF2882

24. anteisoheptadecanoyl-1-acylglycerol-3-phosphate O-acyltransferase, EC 2.3.1.51
   fa12coa + 1-anteisoheptadecanoyl-sn-glycerol 3-phosphate => CoA + H+ + 1,2-dianteisoheptadecanoyl-sn-glycerol 3-phosphate  (cytosol)
   Genes: EF2691

25. anteisoheptadecanoyl-Diacylglycerol kinase, EC 2.7.1.107
   ATP + 1,2-Dianteisoheptadecanoyl-sn-glycerol <=> ADP + 1,2-dianteisoheptadecanoyl-sn-glycerol 3-phosphate  (cytosol)
   Genes: EF2411

26. anteisoheptadecanoyl-phosphatidate cytidylyltransferase, EC 2.7.7.41
   CTP + 1,2-dianteisoheptadecanoyl-sn-glycerol 3-phosphate <=> PPi + H+ + CDP-1,2-dianteisoheptadecanoylglycerol  (cytosol)
   Genes: EF2494

27. anteisoheptadecanoyl-CDPdiacylglycerol:sn-glycerol-3-phosphate 3-phosphatidyltransferase, EC 2.7.8.5
   Glycerol-3-phosphate + CDP-1,2-dianteisoheptadecanoylglycerol <=> CMP + Dianteisoheptadecanoylphosphatidylglycerophosphate  (cytosol)
   Genes: EF3148

28. anteisoheptadecanoyl-Phosphatidylglycerophosphate phosphohydrolase, EC 3.1.3.27
   H2O + Dianteisoheptadecanoylphosphatidylglycerophosphate => Phosphate + H+ + Dianteisoheptadecanoylphosphatidylglycerol  (cytosol)

29. anteisoheptadecanoyl-cardiolipin synthase
   2 Dianteisoheptadecanoylphosphatidylglycerol <=> Glycerol + Anteisoheptadecanoylcardiolipin (B. subtilis)  (cytosol)
   Genes: EF1608 and EF0631

30. stearoyl-cardiolipin synthase
   2 Phosphatidylglycerol dioctadecanoyl <=> Glycerol + Stearoylcardiolipin (B. subtilis)  (cytosol)
   Genes: EF1608 and EF0631

31. isoheptadecanoyl-cardiolipin synthase
   2 Diisoheptadecanoylphosphatidylglycerol <=> Glycerol + Isoheptadecanoylcardiolipin (B. subtilis)  (cytosol)
   Genes: EF1608 and EF0631

32. myristoyl-cardiolipin synthase
   2 Phosphatidylglycerol ditetradecanoyl <=> Glycerol + Myristoylcardiolipin (B. subtilis)  (cytosol)
   Genes: EF1608 and EF0631

33. isohexadecanoyl-cardiolipin synthase
   2 Diisohexadecanoylphosphatidylglycerol <=> Glycerol + Isohexadecanoylcardiolipin (B. subtilis)  (cytosol)
   Genes: EF1608 and EF0631

34. isopentadecanoyl-cardiolipin synthase
   2 Diisopentadecanoylphosphatidylglycerol <=> Glycerol + Isopentadecanoylcardiolipin (B. subtilis)  (cytosol)
   Genes: EF1608 and EF0631

35. palmitoyl-cardiolipin synthase
   2 Phosphatidylglycerol dihexadecanoyl <=> Glycerol + Palmitoylcardiolipin (B. subtilis)  (cytosol)
   Genes: EF1608 and EF0631

36. isotetradecanoyl-cardiolipin synthase
   2 Diisotetradecanoylphosphatidylglycerol <=> Glycerol + Isotetradecanoylcardiolipin (B. subtilis)  (cytosol)
   Genes: EF1608 and EF0631

37. anteisopentadecanoyl-cardiolipin synthase
   2 Dianteisopentadecanoylphosphatidylglycerol <=> Glycerol + Anteisopentadecanoylcardiolipin (B. subtilis)  (cytosol)
   Genes: EF1608 and EF0631

38. GramPositiveBiomass auto biomass
   41.2914 ATP + 0.00793966 NAD + 0.00793966 NADP + 0.00793966 CoA + 0.00793966 FAD + 0.00793966 Pyridoxal phosphate + 0.00793966 S-Adenosyl-L-methionine + 0.261005 L-Glutamate + 0.00793966 Heme + 0.00793966 Mn2+ + 0.409331 Glycine + 0.00793966 Zn2+ + 0.267561 L-Alanine + 0.0424026 GTP + 0.323695 L-Lysine + 0.148326 L-Aspartate + 0.00793966 GSH + 0.00793966 Sulfate + 0.193398 L-Arginine + 0.0261242 CTP + 0.261005 L-Glutamine + 0.216753 L-Serine + 0.00793966 TPP + 0.00793966 Cu2+ + 0.113498 L-Methionine + 0.0282247 UTP + 0.00793966 Ca2+ + 0.0544956 L-Tryptophan + 0.176189 L-Phenylalanine + 41.257 H+ + 0.11104 L-Tyrosine + 0.056954 L-Cysteine + 0.00793966 Tetrahydrofolate + 0.00793966 Cl- + 0.34746 L-Leucine + 0.0168249 dATP + 0.00793966 Putrescine + 0.0819482 L-Histidine + 0.161028 L-Proline + 0.148326 L-Asparagine + 0.00793966 Co2+ + 0.307716 L-Valine + 0.186842 L-Threonine + 0.00793966 Calomide + 0.00793966 10-Formyltetrahydrofolate + 0.00793966 K+ + 0.00793966 Riboflavin + 0.010052 dGTP + 0.00793966 Mg + 0.00793966 Spermidine + 0.270429 L-Isoleucine + 0.00793966 5-Methyltetrahydrofolate + 0.010052 dCTP + 0.0168249 TTP + 0.00793966 Siroheme + 0.00180606 Bactoprenyl diphosphate + 0.00793966 Fe2+ + 0.00793966 fe3 + 0.00180606 tcam + 0.00793966 ACP + 0.00793966 2-Demethylmenaquinone 8 + 0.00793966 Menaquinone 8 + 0.00858713 phosphatidylethanolamine dioctadecanoyl + 0.00858713 Phosphatidylglycerol dioctadecanoyl + 0.00793966 Ubiquinone-8 + 0.00180606 Peptidoglycan polymer (n subunits) + 0.00180606 glycerol teichoic acid (n=45), linked, unsubstituted + 0.00180606 glycerol teichoic acid (n=45), linked, D-ala substituted + 0.00180606 glycerol teichoic acid (n=45), linked, glucose substituted + 0.00858713 Diisoheptadecanoylphosphatidylethanolamine + 0.00858713 Dianteisoheptadecanoylphosphatidylethanolamine + 0.00858713 Diisoheptadecanoylphosphatidylglycerol + 0.00858713 Dianteisoheptadecanoylphosphatidylglycerol + 0.00180606 Stearoyllipoteichoic acid (n=24), linked, unsubstituted + 0.00180606 Isoheptadecanoyllipoteichoic acid (n=24), linked, unsubstituted + 0.00180606 Anteisoheptadecanoyllipoteichoic acid (n=24), linked, unsubstituted + 0.00180606 Stearoyllipoteichoic acid (n=24), linked, glucose substituted + 0.00180606 Isoheptadecanoyllipoteichoic acid (n=24), linked, glucose substituted + 0.00180606 Anteisoheptadecanoyllipoteichoic acid (n=24), linked, glucose substituted + 0.00180606 Stearoyllipoteichoic acid (n=24), linked, N-acetyl-D-glucosamine + 0.00180606 Isoheptadecanoyllipoteichoic acid (n=24), linked, N-acetyl-D-glucosamine + 0.00180606 Anteisoheptadecanoyllipoteichoic acid (n=24), linked, N-acetyl-D-glucosamine + 0.00180606 Stearoyllipoteichoic acid (n=24), linked, D-alanine substituted + 0.00180606 Isoheptadecanoyllipoteichoic acid (n=24), linked, D-alanine substituted + 0.00180606 Anteisoheptadecanoyllipoteichoic acid (n=24), linked, D-alanine substituted + 0.00858713 Stearoylcardiolipin (B. subtilis) + 0.00858713 Isoheptadecanoylcardiolipin (B. subtilis) + 0.00858713 Anteisoheptadecanoylcardiolipin (B. subtilis) + Protein biosynthesis + DNA replication + RNA transcription => 45.354 H2O + 41.257 ADP + 41.2491 Phosphate + 0.1849 PPi + 0.00793966 Dimethylbenzimidazole + 0.00793966 Cobinamide + Biomass + 0.00793966 apo-ACP + 0.00722423 Peptidoglycan polymer (n-1 subunits)  (cytosol)

39. Teichoic acid (glucose substituted) export, EC 3.6.3.40
   Prenol-45n teichoic acid-glucose substituted + Peptidoglycan polymer (n-1 subunits) <=> H+ + Undecaprenylphosphate + glycerol teichoic acid (n=45), linked, glucose substituted  (cytosol)
   Genes: EF2182 and EF2485 and EF2183 and EF2486

40. Teichoic acid (unsubstituted) export, EC 3.6.3.40
   Prenol-45n teichoic acid + Peptidoglycan polymer (n-1 subunits) <=> H+ + Undecaprenylphosphate + glycerol teichoic acid (n=45), linked, unsubstituted  (cytosol)
   Genes: EF2182 and EF2485 and EF2183 and EF2486

41. Teichoic acid (D-alanine substituted) export, EC 3.6.3.40
   Prenol-45n teichoic acid-alanine substituted + Peptidoglycan polymer (n-1 subunits) <=> H+ + Undecaprenylphosphate + glycerol teichoic acid (n=45), linked, D-ala substituted  (cytosol)
   Genes: EF2182 and EF2485 and EF2183 and EF2486

42. Peptidoglycan subunit synthesis
   Undecaprenyl-diphospho-N-acetylmuramoyl--N-acetylglucosamine-L-ala-D-glu-meso-2-6-diaminopimeloyl-D-ala-D-ala + Peptidoglycan polymer (n-1 subunits) <=> Bactoprenyl diphosphate + Peptidoglycan polymer (n subunits)  (cytosol)
   Genes: EF1148 and EF1740 and EF0680

43. anteisoheptadecanoyl-CDPdiacylglycerol-serine O-phosphatidyltransferase, EC 2.7.8.8
   L-Serine + CDP-1,2-dianteisoheptadecanoylglycerol => CMP + 2 H+ + Dianteisoheptadecanoylphosphatidylserine  (cytosol)

44. anteisoheptadecanoyl-phosphatidylserine decarboxylase, EC 4.1.1.65
   2 H+ + Dianteisoheptadecanoylphosphatidylserine => CO2 + Dianteisoheptadecanoylphosphatidylethanolamine  (cytosol)

45. anteisoheptadecanoyl-glycerol-3-phosphate O-acyltransferase, EC 2.3.1.15
   Glycerol-3-phosphate + fa12coa => CoA + 1-anteisoheptadecanoyl-sn-glycerol 3-phosphate  (cytosol)
   Genes: EF1643 and EF3112

46. 12-methyl-tetra-decanoyl-ACP:[acyl-carrier-protein] transferase, EC 2.3.1.0
   CoA + 2 H+ + 12-methyl-tetra-decanoyl-ACP <=> fa4coa + ACP  (cytosol)
   Genes: EF2882

47. anteisopentadecanoyl-glycerol-3-phosphate O-acyltransferase, EC 2.3.1.15
   Glycerol-3-phosphate + fa4coa => CoA + 1-anteisopentadecanoyl-sn-glycerol 3-phosphate  (cytosol)
   Genes: EF1643 and EF3112

48. anteisopentadecanoyl-1-acylglycerol-3-phosphate O-acyltransferase, EC 2.3.1.51
   fa4coa + 1-anteisopentadecanoyl-sn-glycerol 3-phosphate => CoA + H+ + 1,2-dianteisopentadecanoyl-sn-glycerol 3-phosphate  (cytosol)
   Genes: EF2691

49. anteisopentadecanoyl-phosphatidate cytidylyltransferase, EC 2.7.7.41
   CTP + 1,2-dianteisopentadecanoyl-sn-glycerol 3-phosphate <=> PPi + H+ + CDP-1,2-dianteisopentadecanoylglycerol  (cytosol)
   Genes: EF2494

50. anteisopentadecanoyl-CDPdiacylglycerol:sn-glycerol-3-phosphate 3-phosphatidyltransferase, EC 2.7.8.5
   Glycerol-3-phosphate + CDP-1,2-dianteisopentadecanoylglycerol <=> CMP + Dianteisopentadecanoylphosphatidylglycerophosphate  (cytosol)
   Genes: EF3148

51. anteisopentadecanoyl-Diacylglycerol kinase, EC 2.7.1.107
   ATP + 1,2-Dianteisopentadecanoyl-sn-glycerol <=> ADP + 1,2-dianteisopentadecanoyl-sn-glycerol 3-phosphate  (cytosol)
   Genes: EF2411

52. 12-methyl-tridecanoyl-ACP:[acyl-carrier-protein] transferase, EC 2.3.1.0
   CoA + 2 H+ + 12-methyl-tridecanoyl-ACP <=> fa1coa + ACP  (cytosol)
   Genes: EF2882

53. isotetradecanoyl-1-acylglycerol-3-phosphate O-acyltransferase, EC 2.3.1.51
   fa1coa + 1-isotetradecanoyl-sn-glycerol 3-phosphate => CoA + H+ + 1,2-diisotetradecanoyl-sn-glycerol 3-phosphate  (cytosol)
   Genes: EF2691

54. isotetradecanoyl-phosphatidate cytidylyltransferase, EC 2.7.7.41
   CTP + 1,2-diisotetradecanoyl-sn-glycerol 3-phosphate <=> PPi + H+ + CDP-1,2-diisotetradecanoylglycerol  (cytosol)
   Genes: EF2494

55. isotetradecanoyl-CDPdiacylglycerol:sn-glycerol-3-phosphate 3-phosphatidyltransferase, EC 2.7.8.5
   Glycerol-3-phosphate + CDP-1,2-diisotetradecanoylglycerol <=> CMP + Diisotetradecanoylphosphatidylglycerophosphate  (cytosol)
   Genes: EF3148

56. isotetradecanoyl-Diacylglycerol kinase, EC 2.7.1.107
   ATP + 1,2-Diisotetradecanoyl-sn-glycerol <=> ADP + 1,2-diisotetradecanoyl-sn-glycerol 3-phosphate  (cytosol)
   Genes: EF2411

57. isotetradecanoyl-glycerol-3-phosphate O-acyltransferase, EC 2.3.1.15
   Glycerol-3-phosphate + fa1coa => CoA + 1-isotetradecanoyl-sn-glycerol 3-phosphate  (cytosol)
   Genes: EF1643 and EF3112

58. 15-methyl-hexa-decanoyl-ACP:[acyl-carrier-protein] transferase, EC 2.3.1.0
   CoA + 2 H+ + 15-methyl-hexa-decanoyl-ACP <=> fa11coa + ACP  (cytosol)
   Genes: EF2882

59. isoheptadecanoyl-glycerol-3-phosphate O-acyltransferase, EC 2.3.1.15
   Glycerol-3-phosphate + fa11coa => CoA + 1-isoheptadecanoyl-sn-glycerol 3-phosphate  (cytosol)
   Genes: EF1643 and EF3112

60. isoheptadecanoyl-1-acylglycerol-3-phosphate O-acyltransferase, EC 2.3.1.51
   fa11coa + 1-isoheptadecanoyl-sn-glycerol 3-phosphate => CoA + H+ + 1,2-diisoheptadecanoyl-sn-glycerol 3-phosphate  (cytosol)
   Genes: EF2691

61. isoheptadecanoyl-Diacylglycerol kinase, EC 2.7.1.107
   ATP + 1,2-Diisoheptadecanoyl-sn-glycerol <=> ADP + 1,2-diisoheptadecanoyl-sn-glycerol 3-phosphate  (cytosol)
   Genes: EF2411

62. isoheptadecanoyl-phosphatidate cytidylyltransferase, EC 2.7.7.41
   CTP + 1,2-diisoheptadecanoyl-sn-glycerol 3-phosphate <=> PPi + H+ + CDP-1,2-diisoheptadecanoylglycerol  (cytosol)
   Genes: EF2494

63. isoheptadecanoyl-CDPdiacylglycerol:sn-glycerol-3-phosphate 3-phosphatidyltransferase, EC 2.7.8.5
   Glycerol-3-phosphate + CDP-1,2-diisoheptadecanoylglycerol <=> CMP + Diisoheptadecanoylphosphatidylglycerophosphate  (cytosol)
   Genes: EF3148

64. isoheptadecanoyl-Phosphatidylglycerophosphate phosphohydrolase, EC 3.1.3.27
   H2O + Diisoheptadecanoylphosphatidylglycerophosphate => Phosphate + H+ + Diisoheptadecanoylphosphatidylglycerol  (cytosol)

65. isoheptadecanoyl-CDPdiacylglycerol-serine O-phosphatidyltransferase, EC 2.7.8.8
   L-Serine + CDP-1,2-diisoheptadecanoylglycerol => CMP + 2 H+ + Diisoheptadecanoylphosphatidylserine  (cytosol)

66. isoheptadecanoyl-phosphatidylserine decarboxylase, EC 4.1.1.65
   2 H+ + Diisoheptadecanoylphosphatidylserine => CO2 + Diisoheptadecanoylphosphatidylethanolamine  (cytosol)

67. 3-methylbutanoyl-CoA:[acyl-carrier-protein] transferase, EC 2.3.1.0
   Isovaleryl-CoA + ACP <=> CoA + H+ + isovaleryl-ACP  (cytosol)
   Genes: EF2882

68. 3-methylbutanoyl-ACP:malonyl-[acyl-carrier-protein] C-acyltransferase (decarboxylating), EC 2.3.1.0
   Malonyl-acyl-carrierprotein- + isovaleryl-ACP => CO2 + ACP + 5-methyl-3-oxo-hexanoyl-ACP  (cytosol)
   Genes: EF0283 and EF2885 and EF2880

69. 5-methyl-3-oxo-hexanoyl-ACP:NADP+ oxidoreductase, EC 1.1.1.0
   NADPH + H+ + 5-methyl-3-oxo-hexanoyl-ACP <=> NADP + 5-methyl-3-hydroxy-hexanoyl-ACP  (cytosol)
   Genes: EF2881

70. 5-methyl-3-hydroxy-hexanoyl-ACP hydro-lyase, EC 4.2.1.0
   5-methyl-3-hydroxy-hexanoyl-ACP => H2O + 5-methyl-trans-hex-2-enoyl-ACP  (cytosol)

71. 5-methyl-trans-hex-2-enoyl-ACP:NAD+ oxidoreductase (A-specific), EC 1.3.1.0
   NADH + H+ + 5-methyl-trans-hex-2-enoyl-ACP => NAD + 5-methyl-hexanoyl-ACP  (cytosol)
   Genes: EF0282

72. 5-methyl-hexanoyl-ACP:malonyl-[acyl-carrier-protein] C-acyltransferase (decarboxylating), EC 2.3.1.0
   Malonyl-acyl-carrierprotein- + 5-methyl-hexanoyl-ACP => CO2 + ACP + 7-methyl-3-oxo-octanoyl-ACP  (cytosol)
   Genes: EF2885 and EF2880 and EF0283

73. 7-methyl-3-oxo-octanoyl-ACP:NADP+ oxidoreductase, EC 1.1.1.0
   NADPH + H+ + 7-methyl-3-oxo-octanoyl-ACP <=> NADP + 7-methyl-3-hydroxy-octanoyl-ACP  (cytosol)
   Genes: EF2881

74. 7-methyl-3-hydroxy-octanoyl-ACP hydro-lyase, EC 4.2.1.0
   7-methyl-3-hydroxy-octanoyl-ACP => H2O + 7-methyl-trans-oct-2-enoyl-ACP  (cytosol)

75. 7-methyl-trans-oct-2-enoyl-ACP:NAD+ oxidoreductase (A-specific), EC 1.3.1.0
   NADH + H+ + 7-methyl-trans-oct-2-enoyl-ACP => NAD + 7-methyl-octanoyl-ACP  (cytosol)
   Genes: EF0282

76. 7-methyl-octanoyl-ACP:malonyl-[acyl-carrier-protein] C-acyltransferase (decarboxylating), EC 2.3.1.0
   Malonyl-acyl-carrierprotein- + 7-methyl-octanoyl-ACP => CO2 + ACP + 9-methyl-3-oxo-decanoyl-ACP  (cytosol)
   Genes: EF0283 and EF2885 and EF2880

77. 9-methyl-3-oxo-decanoyl-ACP:NADP+ oxidoreductase, EC 1.1.1.0
   NADPH + H+ + 9-methyl-3-oxo-decanoyl-ACP <=> NADP + 9-methyl-3-hydroxy-decanoyl-ACP  (cytosol)
   Genes: EF2881

78. 9-methyl-3-hydroxy-decanoyl-ACP hydro-lyase, EC 4.2.1.0
   9-methyl-3-hydroxy-decanoyl-ACP => H2O + 9-methyl-trans-dec-2-enoyl-ACP  (cytosol)

79. 9-methyl-trans-dec-2-enoyl-ACP:NAD+ oxidoreductase (A-specific), EC 1.3.1.0
   NADH + H+ + 9-methyl-trans-dec-2-enoyl-ACP => NAD + 9-methyl-decanoyl-ACP  (cytosol)
   Genes: EF0282

80. 9-methyl-decanoyl-ACP:malonyl-[acyl-carrier-protein] C-acyltransferase (decarboxylating), EC 2.3.1.0
   Malonyl-acyl-carrierprotein- + 9-methyl-decanoyl-ACP => CO2 + ACP + 11-methyl-3-oxo-dodecanoyl-ACP  (cytosol)
   Genes: EF0283 and EF2885 and EF2880

81. 11-methyl-3-oxo-dodecanoyl-ACP:NADP+ oxidoreductase, EC 1.1.1.0
   NADPH + H+ + 11-methyl-3-oxo-dodecanoyl-ACP <=> NADP + 11-methyl-3-hydroxy-dodecanoyl-ACP  (cytosol)
   Genes: EF2881

82. 11-methyl-3-hydroxy-dodecanoyl-ACP hydro-lyase, EC 4.2.1.0
   11-methyl-3-hydroxy-dodecanoyl-ACP => H2O + 11-methyl-trans-dodec-2-enoyl-ACP  (cytosol)

83. 11-methyl-trans-dodec-2-enoyl-ACP:NAD+ oxidoreductase (A-specific), EC 1.3.1.0
   NADH + H+ + 11-methyl-trans-dodec-2-enoyl-ACP => NAD + 11-methyl-dodecanoyl-ACP  (cytosol)
   Genes: EF0282

84. 11-methyl-dodecanoyl-ACP:malonyl-[acyl-carrier-protein] C-acyltransferase (decarboxylating), EC 2.3.1.0
   Malonyl-acyl-carrierprotein- + 11-methyl-dodecanoyl-ACP => CO2 + ACP + 13-methyl-3-oxo-tetra-decanoyl-ACP  (cytosol)
   Genes: EF2885 and EF2880 and EF0283

85. 13-methyl-3-oxo-tetra-decanoyl-ACP:NADP+ oxidoreductase, EC 1.1.1.0
   NADPH + H+ + 13-methyl-3-oxo-tetra-decanoyl-ACP <=> NADP + 13-methyl-3-hydroxy-tetra-decanoyl-ACP  (cytosol)
   Genes: EF2881

86. 13-methyl-3-hydroxy-tetra-decanoyl-ACP hydro-lyase, EC 4.2.1.0
   13-methyl-3-hydroxy-tetra-decanoyl-ACP => H2O + 13-methyl-trans-tetra-dec-2-enoyl-ACP  (cytosol)

87. 13-methyl-trans-tetra-dec-2-enoyl-ACP:NAD+ oxidoreductase (A-specific), EC 1.3.1.0
   NADH + H+ + 13-methyl-trans-tetra-dec-2-enoyl-ACP => NAD + 13-methyl-tetra-decanoyl-ACP  (cytosol)
   Genes: EF0282

88. 13-methyl-tetra-decanoyl-ACP:malonyl-[acyl-carrier-protein] C-acyltransferase (decarboxylating), EC 2.3.1.0
   Malonyl-acyl-carrierprotein- + 13-methyl-tetra-decanoyl-ACP => CO2 + ACP + 15-methyl-3-oxo-hexa-decanoyl-ACP  (cytosol)
   Genes: EF2885 and EF2880 and EF0283

89. 15-methyl-3-oxo-hexa-decanoyl-ACP:NADP+ oxidoreductase, EC 1.1.1.0
   NADPH + H+ + 15-methyl-3-oxo-hexa-decanoyl-ACP <=> NADP + 15-methyl-3-hydroxy-hexa-decanoyl-ACP  (cytosol)
   Genes: EF2881

90. 15-methyl-3-hydroxy-hexa-decanoyl-ACP hydro-lyase, EC 4.2.1.0
   15-methyl-3-hydroxy-hexa-decanoyl-ACP => H2O + 15-methyl-trans-hexa-dec-2-enoyl-ACP  (cytosol)

91. 15-methyl-trans-hexa-dec-2-enoyl-ACP:NAD+ oxidoreductase (A-specific), EC 1.3.1.0
   NADH + H+ + 15-methyl-trans-hexa-dec-2-enoyl-ACP => NAD + 15-methyl-hexa-decanoyl-ACP  (cytosol)
   Genes: EF0282

92. 4-methyl-3-oxo-pentanoyl-ACP:NADP+ oxidoreductase, EC 1.1.1.0
   NADPH + H+ + 4-methyl-3-oxo-pentanoyl-ACP <=> NADP + 4-methyl-3-hydroxy-pentanoyl-ACP  (cytosol)
   Genes: EF2881

93. 4-methyl-3-oxo-hexanoyl-ACP:NADP+ oxidoreductase, EC 1.1.1.0
   NADPH + H+ + 4-methyl-3-oxo-hexanoyl-ACP <=> NADP + 4-methyl-3-hydroxy-hexanoyl-ACP  (cytosol)
   Genes: EF2881

94. 4-methyl-3-hydroxy-hexanoyl-ACP hydro-lyase, EC 4.2.1.0
   4-methyl-3-hydroxy-hexanoyl-ACP => H2O + 4-methyl-trans-hex-2-enoyl-ACP  (cytosol)

95. 4-methyl-trans-hex-2-enoyl-ACP:NAD+ oxidoreductase (A-specific), EC 1.3.1.0
   NADH + H+ + 4-methyl-trans-hex-2-enoyl-ACP => NAD + 4-methyl-hexanoyl-ACP  (cytosol)
   Genes: EF0282

96. 4-methyl-hexanoyl-ACP:malonyl-[acyl-carrier-protein] C-acyltransferase (decarboxylating), EC 2.3.1.0
   Malonyl-acyl-carrierprotein- + 4-methyl-hexanoyl-ACP => CO2 + ACP + 6-methyl-3-oxo-octanoyl-ACP  (cytosol)
   Genes: EF2885 and EF2880 and EF0283

97. 6-methyl-3-oxo-octanoyl-ACP:NADP+ oxidoreductase, EC 1.1.1.0
   NADPH + H+ + 6-methyl-3-oxo-octanoyl-ACP <=> NADP + 6-methyl-3-hydroxy-octanoyl-ACP  (cytosol)
   Genes: EF2881

98. 6-methyl-3-hydroxy-octanoyl-ACP hydro-lyase, EC 4.2.1.0
   6-methyl-3-hydroxy-octanoyl-ACP => H2O + 6-methyl-trans-oct-2-enoyl-ACP  (cytosol)

99. 6-methyl-trans-oct-2-enoyl-ACP:NAD+ oxidoreductase (A-specific), EC 1.3.1.0
   NADH + H+ + 6-methyl-trans-oct-2-enoyl-ACP => NAD + 6-methyl-octanoyl-ACP  (cytosol)
   Genes: EF0282

100. 6-methyl-octanoyl-ACP:malonyl-[acyl-carrier-protein] C-acyltransferase (decarboxylating), EC 2.3.1.0
   Malonyl-acyl-carrierprotein- + 6-methyl-octanoyl-ACP => CO2 + ACP + 8-methyl-3-oxo-decanoyl-ACP  (cytosol)
   Genes: EF2885 and EF2880 and EF0283

101. 8-methyl-3-oxo-decanoyl-ACP:NADP+ oxidoreductase, EC 1.1.1.0
   NADPH + H+ + 8-methyl-3-oxo-decanoyl-ACP <=> NADP + 8-methyl-3-hydroxy-decanoyl-ACP  (cytosol)
   Genes: EF2881

102. 8-methyl-3-hydroxy-decanoyl-ACP hydro-lyase, EC 4.2.1.0
   8-methyl-3-hydroxy-decanoyl-ACP => H2O + 8-methyl-trans-dec-2-enoyl-ACP  (cytosol)

103. 8-methyl-trans-dec-2-enoyl-ACP:NAD+ oxidoreductase (A-specific), EC 1.3.1.0
   NADH + H+ + 8-methyl-trans-dec-2-enoyl-ACP => NAD + 8-methyl-decanoyl-ACP  (cytosol)
   Genes: EF0282

104. 8-methyl-decanoyl-ACP:malonyl-[acyl-carrier-protein] C-acyltransferase (decarboxylating), EC 2.3.1.0
   Malonyl-acyl-carrierprotein- + 8-methyl-decanoyl-ACP => CO2 + ACP + 10-methyl-3-oxo-dodecanoyl-ACP  (cytosol)
   Genes: EF2885 and EF2880 and EF0283

105. 10-methyl-3-oxo-dodecanoyl-ACP:NADP+ oxidoreductase, EC 1.1.1.0
   NADPH + H+ + 10-methyl-3-oxo-dodecanoyl-ACP <=> NADP + 10-methyl-3-hydroxy-dodecanoyl-ACP  (cytosol)
   Genes: EF2881

106. 10-methyl-3-hydroxy-dodecanoyl-ACP hydro-lyase, EC 4.2.1.0
   10-methyl-3-hydroxy-dodecanoyl-ACP => H2O + 10-methyl-trans-dodec-2-enoyl-ACP  (cytosol)

107. 10-methyl-trans-dodec-2-enoyl-ACP:NAD+ oxidoreductase (A-specific), EC 1.3.1.0
   NADH + H+ + 10-methyl-trans-dodec-2-enoyl-ACP => NAD + 10-methyl-dodecanoyl-ACP  (cytosol)
   Genes: EF0282

108. 10-methyl-dodecanoyl-ACP:malonyl-[acyl-carrier-protein] C-acyltransferase (decarboxylating), EC 2.3.1.0
   Malonyl-acyl-carrierprotein- + 10-methyl-dodecanoyl-ACP => CO2 + ACP + 12-methyl-3-oxo-tetra-decanoyl-ACP  (cytosol)
   Genes: EF2885 and EF2880 and EF0283

109. 12-methyl-3-oxo-tetra-decanoyl-ACP:NADP+ oxidoreductase, EC 1.1.1.0
   NADPH + H+ + 12-methyl-3-oxo-tetra-decanoyl-ACP <=> NADP + 12-methyl-3-hydroxy-tetra-decanoyl-ACP  (cytosol)
   Genes: EF2881

110. 12-methyl-3-hydroxy-tetra-decanoyl-ACP hydro-lyase, EC 4.2.1.0
   12-methyl-3-hydroxy-tetra-decanoyl-ACP => H2O + 12-methyl-trans-tetra-dec-2-enoyl-ACP  (cytosol)

111. 12-methyl-trans-tetra-dec-2-enoyl-ACP:NAD+ oxidoreductase (A-specific), EC 1.3.1.0
   NADH + H+ + 12-methyl-trans-tetra-dec-2-enoyl-ACP => NAD + 12-methyl-tetra-decanoyl-ACP  (cytosol)
   Genes: EF0282

112. 12-methyl-tetra-decanoyl-ACP:malonyl-[acyl-carrier-protein] C-acyltransferase (decarboxylating), EC 2.3.1.0
   Malonyl-acyl-carrierprotein- + 12-methyl-tetra-decanoyl-ACP => CO2 + ACP + 14-methyl-3-oxo-hexa-decanoyl-ACP  (cytosol)
   Genes: EF0283 and EF2885 and EF2880